AGORA2 Streptococcus oralis SK610: Thiamine metabolism
Organism: Streptococcus oralis SK610
10 reactions and 17 genes.

reaction | equation | compartment | EC | gene rule | PMID
THII: tRNA uracil 4-sulfurtransferase | Adenylyl-[ThiS protein] + S-sulfanylcysteine-[IscS protein] + NADPH <=> AMP + HS-[IscS protein] + NADP+ + Thiocarboxy-[ThiS protein] | cytosol | - | 1095741.3.1568_15.peg | -
THZPSN: thiazole phosphate synthesis | ATP + L-cysteine + 1-deoxy-D-xylulose 5-phosphate + L-tyrosine => 4-Hydroxy-benzyl alcohol + 4-Methyl-5-(2-phosphoethyl)-thiazole + L-alanine + AMP + CO2 + H2O + H+ + Diphosphate | cytosol | - | unknown genes and (WP_000639678.1 or WP_000887698.1 or WP_000863528.1 or HMPREF1115_RS05115) and unknown genes | -
TMPPP: thiamine-phosphate diphosphorylase | 2-Methyl-4-amino-5-hydroxymethylpyrimidine diphosphate + 4-Methyl-5-(2-phosphoethyl)-thiazole + H+ => Diphosphate + Thiamin monophosphate | cytosol | 2.5.1.3 | HMPREF1115_RS10610 | -
TMPK: thiamine-phosphate kinase | ATP + Thiamin monophosphate => ADP + Thiamine diphosphate | cytosol | 2.7.4.16 | WP_000562397.1 or HMPREF1115_RS09465 | -
TMPPP_1: Thiamine-phosphate diphosphorylase | 2-Methyl-4-amino-5-hydroxymethylpyrimidine diphosphate + 4-Methyl-5-[2-(phosphonooxy)ethyl]-1,3-thiazole-2-carboxylate + 2 H+ <=> CO2 + Diphosphate + Thiamin monophosphate | cytosol | - | 1095741.3.1657_5.peg | -
TMDPK: Thiamin Pyrophosphokinase (Ec 2.7.6.2) | ATP + Thiamin => AMP + H+ + Thiamine diphosphate | cytosol | 2.7.6.2 | HMPREF1115_RS08315 | -
TMN: thiaminase | H2O + Thiamin => 4-Amino-5-hydroxymethyl-2-methylpyrimidine + 4-Methyl-5-(2-hydroxyethyl)-thiazole + H+ | cytosol | 3.5.99.2 | HMPREF1115_RS10625 or (WP_000864611.1 or HMPREF1115_RS03545) | -
HMPK1: hydroxymethylpyrimidine kinase (ATP) | 4-Amino-5-hydroxymethyl-2-methylpyrimidine + ATP => 4-Amino-2-methyl-5-phosphomethylpyrimidine + ADP + H+ | cytosol | 2.7.1.49 | HMPREF1115_RS10605 | -
PMPK: phosphomethylpyrimidine kinase | 4-Amino-2-methyl-5-phosphomethylpyrimidine + ATP => 2-Methyl-4-amino-5-hydroxymethylpyrimidine diphosphate + ADP | cytosol | 2.7.4.7 | 1095741.3.1656_18.peg | -
HETZK: hydroxyethylthiazole kinase | 4-Methyl-5-(2-hydroxyethyl)-thiazole + ATP => 4-Methyl-5-(2-phosphoethyl)-thiazole + ADP + H+ | cytosol | 2.7.1.50 | WP_025171022.1 or HMPREF1115_RS10615 | -

Genes: WP_025171022.1, HMPREF1115_RS10615, HMPREF1115_RS10605, 1095741.3.1656_18.peg, 1095741.3.1568_15.peg, WP_000639678.1, WP_000887698.1, WP_000863528.1, HMPREF1115_RS05115, HMPREF1115_RS08315, HMPREF1115_RS10625, WP_000864611.1, HMPREF1115_RS03545, WP_000562397.1, HMPREF1115_RS09465, HMPREF1115_RS10610, 1095741.3.1657_5.peg